Cardiolipin Biosynthesis CL(18:1(11Z)/18:0/18:2(9Z,12Z)/18:0) (SMP0078715, PW079731)

Organism: Bos taurus
Category: Metabolic

Reactions and transport:
1. NADH + Dihydroxyacetone phosphate + Hydrogen Ion => NAD + Glycerol 3-phosphate; catalysed by Glycerol-3-phosphate dehydrogenase [NAD(+)], cytoplasmic (GPD1)
2. Glycerol 3-phosphate + cis-Vaccenoyl-CoA => Coenzyme A + LPA(18:1(11Z)/0:0); catalysed by Dihydroxyacetone phosphate acyltransferase (GNPAT)
3. Stearoyl-CoA + LPA(18:1(11Z)/0:0) => Coenzyme A + PA(18:1(11Z)/18:0); catalysed by 1-acyl-sn-glycerol-3-phosphate acyltransferase delta (AGPAT4)
4. Transport: PA(18:1(11Z)/18:0) [Mitochondrial Outer Membrane] => PA(18:1(11Z)/18:0) [Mitochondrial Inner Membrane]
5. Cytidine triphosphate + PA(18:1(11Z)/18:0) => CDP-DG(18:1(11Z)/18:0) + Pyrophosphate; catalysed by Phosphatidate cytidylyltransferase 2 (CDS2); EC 2.7.7.41
6. CDP-DG(18:1(11Z)/18:0) + Glycerol 3-phosphate => Cytidine monophosphate + PGP(18:1(11Z)/18:0); catalysed by CDP-diacylglycerol--glycerol-3-phosphate 3-phosphatidyltransferase, mitochondrial (PGS1); EC 2.7.8.5
7. Water + PGP(18:1(11Z)/18:0) => Phosphate + PG(18:1(11Z)/18:0); catalysed by Protein tyrosine phosphatase, mitochondrial 1 (PTPMT1)
8. CDP-DG(18:2(9Z,12Z)/18:0) + PG(18:1(11Z)/18:0) => Cytidine monophosphate + CL(18:1(11Z)/18:0/18:2(9Z,12Z)/18:0); catalysed by CRLS1 protein (CRLS1)

Linked pathways:
Glycolysis via Dihydroxyacetone phosphate

Proteins:
Glycerol-3-phosphate dehydrogenase [NAD(+)], cytoplasmic (GPD1, Q5EA88); Phosphatidate cytidylyltransferase 2 (CDS2, A0JNC1); Dihydroxyacetone phosphate acyltransferase (GNPAT, A4IF87); CDP-diacylglycerol--glycerol-3-phosphate 3-phosphatidyltransferase, mitochondrial (PGS1, Q2KJ28); CRLS1 protein (CRLS1, A5PJS7); Protein tyrosine phosphatase, mitochondrial 1 (PTPMT1, Q2NKZ7); 1-acyl-sn-glycerol-3-phosphate acyltransferase delta (AGPAT4, Q5E9R2)

Metabolites:
CDP-DG(18:1(11Z)/18:0); CDP-DG(18:2(9Z,12Z)/18:0); CL(18:1(11Z)/18:0/18:2(9Z,12Z)/18:0); Coenzyme A; Cytidine monophosphate; Cytidine triphosphate; Dihydroxyacetone phosphate; Glycerol 3-phosphate; Hydrogen Ion; LPA(18:1(11Z)/0:0); NAD; NADH; PA(18:1(11Z)/18:0); PG(18:1(11Z)/18:0); PGP(18:1(11Z)/18:0); Phosphate; Pyrophosphate; Stearoyl-CoA; Water; cis-Vaccenoyl-CoA

Description:
Cardiolipin (CL) is an important component of the inner mitochondrial membrane where it constitutes about 20% of the total lipid composition. It is essential for the optimal function of numerous enzymes that are involved in mitochondrial energy metabolism. (Wikipedia) Cardiolipin biosynthesis occurs mainly in the mitochondria, but there also exists an alternative synthesis route for CDP-diacylglycerol that takes place in the endoplasmic reticulum. This second route may supplement this pathway. All membrane-localized enzymes are coloured dark green in the image. First, dihydroxyacetone phosphate (or glycerone phosphate) from glycolysis is used by the cytosolic enzyme glycerol-3-phosphate dehydrogenase [NAD(+)] to synthesize sn-glycerol 3-phosphate. Second, the mitochondrial outer membrane enzyme glycerol-3-phosphate acyltransferase esterifies an acyl-group to the sn-1 position of sn-glycerol 3-phosphate to form 1-acyl-sn-glycerol 3-phosphate (lysophosphatidic acid or LPA). Third, the enzyme 1-acyl-sn-glycerol-3-phosphate acyltransferase converts LPA into phosphatidic acid (PA or 1,2-diacyl-sn-glycerol 3-phosphate) by esterifying an acyl-group to the sn-2 position of the glycerol backbone. PA is then transferred to the inner mitochondrial membrane to continue cardiolipin synthesis. Fourth, magnesium-dependent phosphatidate cytidylyltransferase catalyzes the conversion of PA into CDP-diacylglycerol. Fifth, CDP-diacylglycerol--glycerol-3-phosphate 3-phosphatidyltransferase synthesizes phosphatidylglycerophosphate (PGP). Sixth, phosphatidylglycerophosphatase and protein-tyrosine phosphatase dephosphorylates PGP to form phosphatidylglycerol (PG). Last, cardiolipin synthase catalyzes the synthesis of cardiolipin by transferring a phosphatidyl group from a second CDP-diacylglycerol to PG. It requires a divalent metal cation cofactor.